Sphingolipid metabolism in Lentilactobacillus parabuchneri
Subsystem of Lactobacillus parabuchneri strain FAM23168 (Tjmoutinho/Lactobacillus), a genome-scale metabolic model of Lentilactobacillus parabuchneri. It holds 3 reactions and 2 genes.
The model file names no subsystems; reactions are grouped by the subsystem or pathway that their identifiers have in BiGG, VMH, KEGG or MetaCyc, so a group may be only a fragment of its pathway.

1. beta-D-Galactosyl-1,4-beta-D-glucosylceramide galactohydrolase, EC 3.2.1.23
   H2O + LacCer ⇌ Galactose + Glucocerebroside  (cytosol)
   Genes: 152331_._22_._peg_._2414

2. beta-D-Galactosyl-1,4-beta-D-glucosylceramide galactohydrolase, EC 3.2.1.23
   H2O + LacCer ⇌ beta D-Galactose + Glucocerebroside  (cytosol)
   Genes: 152331_._22_._peg_._2414

3. Acylneuraminyl hydrolase, EC 3.2.1.18
   Neu5Ac + Cerebroside ⇌ H2O + GM4  (cytosol)
   Genes: 152331_._22_._peg_._949

Genes: 152331_._22_._peg_._2414, 152331_._22_._peg_._949